Phosphonate and phosphinate metabolism - Burkholderia mallei ATCC 23344
KEGG pathway bma00440
Organism: Burkholderia mallei ATCC 23344 (Prokaryotes > Bacteria > Betaproteobacteria > Burkholderia)
Derived from the reference map by orthology, which does not show that the pathway is active here.
Class: Metabolism > Metabolism of other amino acids

[Reactions]
  Phosphoenolpyruvate <=> 3-Phosphonopyruvate (R00661, EC 5.4.2.9). Catalysed by phosphoenolpyruvate phosphomutase: pepM (BMAA1768).
  3-Phosphonopyruvate => Phosphonoacetaldehyde. 3-Phosphonopyruvate <=> Phosphonoacetaldehyde + CO2 (R04053, EC 4.1.1.82). Catalysed by phosphonopyruvate decarboxylase: ppd (BMAA1769).
  Phosphonoacetaldehyde => Phosphonoacetate. Phosphonoacetaldehyde + NAD+ + H2O <=> Phosphonoacetate + NADH + H+ (R04251, EC 1.2.1.-). Catalysed by phosphonoacetaldehyde dehydrogenase: BMAA0860.
  Phosphonoacetate => Acetate. Phosphonoacetate + H2O <=> Acetate + Orthophosphate (R00318, EC 3.11.1.2). Catalysed by phosphonoacetate hydrolase: phnA (BMAA0859).
  Methylphosphonate => alpha-D-Ribose 1-methylphosphonate 5-triphosphate. ATP + Methylphosphonate <=> alpha-D-Ribose 1-methylphosphonate 5-triphosphate + Adenine (R10185, EC 2.7.8.37). Catalysed by alpha-D-ribose 1-methylphosphonate 5-triphosphate synthase subunit PhnI: phnI (BMA2402); alpha-D-ribose 1-methylphosphonate 5-triphosphate synthase subunit PhnH: phnH (BMA2401); alpha-D-ribose 1-methylphosphonate 5-triphosphate synthase subunit PhnG: phnG (BMA2400).
  alpha-D-Ribose 1-methylphosphonate 5-triphosphate => alpha-D-Ribose 1-methylphosphonate 5-phosphate. alpha-D-Ribose 1-methylphosphonate 5-triphosphate + H2O <=> alpha-D-Ribose 1-methylphosphonate 5-phosphate + Diphosphate (R10186, EC 3.6.1.63). Catalysed by alpha-D-ribose 1-methylphosphonate 5-triphosphate diphosphatase: phnM (BMA2406).
  alpha-D-Ribose 1-methylphosphonate 5-phosphate => Methane + alpha-D-Ribose 1,2-cyclic phosphate 5-phosphate. alpha-D-Ribose 1-methylphosphonate 5-phosphate + S-Adenosyl-L-methionine + Reduced acceptor <=> alpha-D-Ribose 1,2-cyclic phosphate 5-phosphate + Methane + L-Methionine + 5'-Deoxyadenosine + Acceptor (R10204, EC 4.7.1.1). Catalysed by alpha-D-ribose 1-methylphosphonate 5-phosphate C-P lyase: phnJ (BMA2403).
  2-Aminoethylphosphonate => Phosphonoacetaldehyde. 2-Aminoethylphosphonate + Pyruvate <=> Phosphonoacetaldehyde + L-Alanine (R04152, EC 2.6.1.37). Catalysed by 2-aminoethylphosphonate-pyruvate transaminase: BMAA0852, phnW (BMAA1770).
